AGORA2 Streptococcus pneumoniae SP3 BS71: Ubiquinone and other terpenoid-quinone biosynthesis
Organism: Streptococcus pneumoniae SP3 BS71
21 reactions and 1 gene.

reaction | equation | compartment | EC | gene rule | PMID
2OMMBOX: oxidoreductase | 2-Octaprenyl-3-methyl-6-methoxy-1,4-benzoquinone + Nicotinamide adenine dinucleotide phosphate - reduced + O2 -> Water + Nicotinamide adenine dinucleotide phosphate + 2-Octaprenyl-3-methyl-5-hydroxy-6-methoxy-1,4-benzoquinone | cytosol | 1.14.13.- | - | -
DMQMT2: 3-demethylubiquinone-9 3-o-methyltransferase | S-Adenosyl-L-methionine + 2-Octaprenyl-3-methyl-5-hydroxy-6-methoxy-1,4-benzoquinone <-> S-Adenosyl-L-homocysteine + Ubiquinone-8 | cytosol | 2.1.1.64 | - | -
AMMQT7rev: S-adenosylmethione:2-demthylmenaquinone methyltransferase (menaquinone 7), reversed | S-Adenosyl-L-homocysteine + proton + Menaquinone 7 -> 2-Demethylmenaquinone 7 + S-Adenosyl-L-methionine | cytosol | 2.1.1.163 | - | -
DHNAOT7: 1,4-dihydroxy-2-naphthoate polyprenyltransferase | 2-Demethylmenaquinone 7 + Carbon dioxide + Nicotinamide adenine dinucleotide - reduced + Diphosphate -> 1,4-Dihydroxy-2-naphthoate + all-trans-Heptaprenyl diphosphate + Nicotinamide adenine dinucleotide | cytosol | 2.5.1.74 | - | -
DHNAOT4: 1,4-dihydroxy-2-naphthoate octaprenyltransferase | 1,4-Dihydroxy-2-naphthoate + proton + all-trans-Octaprenyl diphosphate -> 2-Demethylmenaquinol 8 + Carbon dioxide + Diphosphate | cytosol | 2.5.1.74 | - | -
AMMQT8r: S-adenosylmethione:2-demthylmenaquinone methyltransferase (menaquinone 8) | 2-Demethylmenaquinone 8 + S-Adenosyl-L-methionine <-> S-Adenosyl-L-homocysteine + proton + Menaquinone 8 | cytosol | - | 406556.6.1320.peg | -
DMQMT: 3-Dimethylubiquinonol 3-methyltransferase | 2-Octaprenyl-3-methyl-5-hydroxy-6-methoxy-1,4-benzoquinol + S-Adenosyl-L-methionine -> S-Adenosyl-L-homocysteine + proton + Ubiquinol-8 | cytosol | 2.1.1.64 | - | -
OHPHM: 2-octaprenyl-6-hydroxyphenol methylase | 2-Octaprenyl-6-hydroxyphenol + S-Adenosyl-L-methionine -> 2-Octaprenyl-6-methoxyphenol + S-Adenosyl-L-homocysteine + proton | cytosol | 2.1.1.222, 2.1.1.64 | - | -
2OMPHH: 2-octaprenyl-6-methoxyphenol hydroxylase | 2-Octaprenyl-6-methoxyphenol + O2 -> 2-Octaprenyl-6-methoxy-1,4-benzoquinone + Water | cytosol | 1.14.13.- | - | -
OMPHHX3: 2-octaprenyl-6-methoxyphenol hydroxylase (anaerobic) | 2-Octaprenyl-6-methoxyphenol + 2 ATP + 3 Water + Nicotinamide adenine dinucleotide -> 2-Octaprenyl-6-methoxy-1,4-benzoquinol + 2 ADP + 3 proton + Nicotinamide adenine dinucleotide - reduced + 2 hydrogenphosphate | cytosol | 1.14.13.- | - | -
OMBZLM: 2-Octaprenyl-6-methoxy-benzoquinol methylase | 2-Octaprenyl-6-methoxy-1,4-benzoquinol + S-Adenosyl-L-methionine -> 2-Octaprenyl-3-methyl-6-methoxy- 1,4-benzoquinol + S-Adenosyl-L-homocysteine + proton | cytosol | 2.1.1.201 | - | -
OMMBLHX3: 2-Octaprenyl-3-methyl-6-methoxy-1,4-benzoquinol hydroxylase (anaerobic) | 2-Octaprenyl-3-methyl-6-methoxy- 1,4-benzoquinol + 2 ATP + 3 Water + Nicotinamide adenine dinucleotide -> 2-Octaprenyl-3-methyl-5-hydroxy-6-methoxy-1,4-benzoquinol + 2 ADP + 3 proton + Nicotinamide adenine dinucleotide - reduced + 2 hydrogenphosphate | cytosol | 1.14.13.- | - | -
CHRPL: Chorismate pyruvate lyase | chorismate -> 4-hydroxybenzoate + Pyruvate | cytosol | 4.1.3.40 | - | -
HBZOPT: Hydroxybenzoate octaprenyltransferase | 4-hydroxybenzoate + all-trans-Octaprenyl diphosphate -> 3-Octaprenyl-4-hydroxybenzoate + Diphosphate | cytosol | 2.5.1.39 | - | -
OPHBDC: Octaprenyl-hydroxybenzoate decarboxylase | 3-Octaprenyl-4-hydroxybenzoate + proton -> 2-Octaprenylphenol + Carbon dioxide | cytosol | 4.1.1.- | - | -
OPHHX3: 2-Octaprenylphenol hydroxylase (anaerobic) | 2-Octaprenylphenol + 2 ATP + 3 Water + Nicotinamide adenine dinucleotide -> 2-Octaprenyl-6-hydroxyphenol + 2 ADP + 3 proton + Nicotinamide adenine dinucleotide - reduced + 2 hydrogenphosphate | cytosol | - | - | -
2S6HCC: 2 succinyl 6 hydroxy 2 4 cyclohexadiene 1 carboxylate synthase | 2-Oxoglutarate + proton + Isochorismate <-> 2-Succinyl-6-hydroxy-2,4-cyclohexadiene-1-carboxylate + Carbon dioxide + Pyruvate | cytosol | 4.2.99.20, 2.2.1.9 | - | -
SUCBZS: O-succinylbenzoate-CoA synthase | 2-Succinyl-6-hydroxy-2,4-cyclohexadiene-1-carboxylate -> Water + o-Succinylbenzoate | cytosol | 4.2.1.- | - | -
SUCBZL: o-succinylbenzoate-CoA ligase | ATP + Coenzyme A + o-Succinylbenzoate -> AMP + Diphosphate + O-Succinylbenzoyl-CoA | cytosol | 6.2.1.26 | - | -
NPHS: naphthoate synthase | O-Succinylbenzoyl-CoA -> Coenzyme A + 1,4-Dihydroxy-2-naphthoate | cytosol | 4.1.3.36 | - | -
ICHORS: isochorismate synthase | chorismate <-> Isochorismate | cytosol | 5.4.99.6 | - | -